# Purine metabolism - Labrenzia sp. PHM005
KEGG pathway labp00230
Organism: Labrenzia sp. PHM005 (Prokaryotes > Bacteria > Alphaproteobacteria > Labrenzia)
The steps and any description are KEGG's general ones. This genome's genes are matched to them by orthology.
Class: Metabolism > Nucleotide metabolism

De novo purine biosynthesis, PRPP + glutamine => IMP (module M00048, complete in this genome):
1) 5-Phospho-alpha-D-ribose 1-diphosphate + L-Glutamine => 5-Phosphoribosylamine. 5-Phosphoribosylamine + Diphosphate + L-Glutamate <=> L-Glutamine + 5-Phospho-alpha-D-ribose 1-diphosphate + H2O (R01072, EC 2.4.2.14). Catalysed by amidophosphoribosyltransferase: FJ695_20535.
2) 5-Phosphoribosylamine => 5'-Phosphoribosylglycinamide. ATP + 5-Phosphoribosylamine + Glycine <=> ADP + Orthophosphate + 5'-Phosphoribosylglycinamide (R04144, EC 6.3.4.13). Catalysed by phosphoribosylamine---glycine ligase: purD (FJ695_26625).
3) 5'-Phosphoribosylglycinamide => 5'-Phosphoribosyl-N-formylglycinamide. 10-Formyltetrahydrofolate + 5'-Phosphoribosylglycinamide <=> Tetrahydrofolate + 5'-Phosphoribosyl-N-formylglycinamide (R04325, EC 2.1.2.2). Catalysed by phosphoribosylglycinamide formyltransferase 1: FJ695_20325.
4) 5'-Phosphoribosyl-N-formylglycinamide => 2-(Formamido)-N1-(5'-phosphoribosyl)acetamidine. ATP + 5'-Phosphoribosyl-N-formylglycinamide + L-Glutamine + H2O <=> ADP + Orthophosphate + 2-(Formamido)-N1-(5'-phosphoribosyl)acetamidine + L-Glutamate (R04463, EC 6.3.5.3). Catalysed by phosphoribosylformylglycinamidine synthase subunit PurS: purS (FJ695_14195); phosphoribosylformylglycinamidine synthase subunit PurQ / glutaminase: purQ (FJ695_14185); phosphoribosylformylglycinamidine synthase subunit PurL: purL (FJ695_14140).
5) 2-(Formamido)-N1-(5'-phosphoribosyl)acetamidine => Aminoimidazole ribotide. ATP + 2-(Formamido)-N1-(5'-phosphoribosyl)acetamidine <=> ADP + Orthophosphate + Aminoimidazole ribotide (R04208, EC 6.3.3.1). Catalysed by phosphoribosylformylglycinamidine cyclo-ligase: FJ695_20320.
6) Aminoimidazole ribotide => 5-Carboxyamino-1-(5-phospho-D-ribosyl)imidazole. ATP + Aminoimidazole ribotide + HCO3- <=> ADP + Orthophosphate + 5-Carboxyamino-1-(5-phospho-D-ribosyl)imidazole (R07404, EC 6.3.4.18). Catalysed by 5-(carboxyamino)imidazole ribonucleotide synthase: FJ695_07440.
7) 5-Carboxyamino-1-(5-phospho-D-ribosyl)imidazole <=> 1-(5-Phospho-D-ribosyl)-5-amino-4-imidazolecarboxylate (R07405, EC 5.4.99.18). Catalysed by 5-(carboxyamino)imidazole ribonucleotide mutase: purE (FJ695_07445).
8) 1-(5-Phospho-D-ribosyl)-5-amino-4-imidazolecarboxylate <=> 1-(5'-Phosphoribosyl)-5-amino-4-(N-succinocarboxamide)-imidazole. ATP + 1-(5-Phospho-D-ribosyl)-5-amino-4-imidazolecarboxylate + L-Aspartate <=> ADP + Orthophosphate + 1-(5'-Phosphoribosyl)-5-amino-4-(N-succinocarboxamide)-imidazole (R04591, EC 6.3.2.6). Catalysed by phosphoribosylaminoimidazole-succinocarboxamide synthase: FJ695_14200.
9) 1-(5'-Phosphoribosyl)-5-amino-4-(N-succinocarboxamide)-imidazole <=> 1-(5'-Phosphoribosyl)-5-amino-4-imidazolecarboxamide. 1-(5'-Phosphoribosyl)-5-amino-4-(N-succinocarboxamide)-imidazole <=> Fumarate + 1-(5'-Phosphoribosyl)-5-amino-4-imidazolecarboxamide (R04559, EC 4.3.2.2). Catalysed by adenylosuccinate lyase: FJ695_24125.
10) 1-(5'-Phosphoribosyl)-5-amino-4-imidazolecarboxamide => 1-(5'-Phosphoribosyl)-5-formamido-4-imidazolecarboxamide. 10-Formyltetrahydrofolate + 1-(5'-Phosphoribosyl)-5-amino-4-imidazolecarboxamide <=> Tetrahydrofolate + 1-(5'-Phosphoribosyl)-5-formamido-4-imidazolecarboxamide (R04560, EC 2.1.2.3). Catalysed by phosphoribosylaminoimidazolecarboxamide formyltransferase / IMP cyclohydrolase: purH (FJ695_05260).
11) 1-(5'-Phosphoribosyl)-5-formamido-4-imidazolecarboxamide <=> IMP. IMP + H2O <=> 1-(5'-Phosphoribosyl)-5-formamido-4-imidazolecarboxamide (R01127, EC 3.5.4.10). Catalysed by phosphoribosylaminoimidazolecarboxamide formyltransferase / IMP cyclohydrolase: purH.

Adenine ribonucleotide degradation, AMP => Urate (module M00958, complete in this genome):
1) AMP => IMP. Reaction R00181. No gene is listed for this step.
2) IMP => Inosine. IMP + H2O <=> Inosine + Orthophosphate (R01126, EC 3.1.3.5). Catalysed by 5'/3'-nucleotidase: surE (FJ695_17800); 5'-nucleotidase / UDP-sugar diphosphatase: FJ695_24350.
3) From the substrate of step 1: AMP => Adenosine. AMP + H2O <=> Adenosine + Orthophosphate (R00183, EC 3.1.3.5). Catalysed by 5'/3'-nucleotidase: surE; 5'-nucleotidase / UDP-sugar diphosphatase: FJ695_24350.
4) Adenosine => Inosine. Adenosine + H2O <=> Inosine + Ammonia (R01560, EC 3.5.4.4). Catalysed by adenosine deaminase: FJ695_00705; purine-nucleoside/S-methyl-5'-thioadenosine phosphorylase / adenosine deaminase: pgeF (FJ695_11650).
5) Inosine <=> Hypoxanthine. Inosine + Orthophosphate <=> Hypoxanthine + alpha-D-Ribose 1-phosphate (R01863, EC 2.4.2.1). Catalysed by purine-nucleoside phosphorylase: FJ695_00725; purine-nucleoside/S-methyl-5'-thioadenosine phosphorylase / adenosine deaminase: pgeF.
6) Hypoxanthine => Xanthine. Hypoxanthine + NAD+ + H2O <=> Xanthine + NADH + H+ (R01768, EC 1.17.1.4). Catalysed by xanthine dehydrogenase small subunit: xdhA (FJ695_09305), xdhA (FJ695_18230); xanthine dehydrogenase large subunit: xdhB (FJ695_09310), xdhB (FJ695_18225).
7) Xanthine => Urate. Xanthine + NAD+ + H2O <=> Urate + NADH + H+ (R02103, EC 1.17.1.4). Catalysed by xanthine dehydrogenase small subunit: xdhA; xanthine dehydrogenase large subunit: xdhB.

Guanine ribonucleotide biosynthesis, IMP => GDP,GTP (module M00050, complete in this genome):
1) IMP => Xanthosine 5'-phosphate. IMP + NAD+ + H2O <=> Xanthosine 5'-phosphate + NADH + H+ (R01130, EC 1.1.1.205). Catalysed by IMP dehydrogenase: guaB (FJ695_18430).
2) Xanthosine 5'-phosphate => GMP. ATP + Xanthosine 5'-phosphate + Ammonia <=> AMP + Diphosphate + GMP (R01230, EC 6.3.5.2). Catalysed by GMP synthase (glutamine-hydrolysing): FJ695_05780, guaA (FJ695_18415). Alternatively: ATP + Xanthosine 5'-phosphate + L-Glutamine + H2O <=> AMP + Diphosphate + GMP + L-Glutamate (R01231, EC 6.3.5.2). Catalysed by GMP synthase (glutamine-hydrolysing): FJ695_05780, guaA.
3) GMP <=> GDP. ATP + GMP <=> ADP + GDP (R00332, EC 2.7.4.8). Catalysed by guanylate kinase: FJ695_20455.
4) GDP <=> GTP. ATP + GDP <=> ADP + GTP (R00330, EC 2.7.4.6). Catalysed by nucleoside-diphosphate kinase: FJ695_20375.

Adenine ribonucleotide biosynthesis, IMP => ADP,ATP (module M00049, complete in this genome):
1) IMP => N6-(1,2-Dicarboxyethyl)-AMP. GTP + IMP + L-Aspartate <=> GDP + Orthophosphate + N6-(1,2-Dicarboxyethyl)-AMP (R01135, EC 6.3.4.4). Catalysed by adenylosuccinate synthase: FJ695_07720.
2) N6-(1,2-Dicarboxyethyl)-AMP => AMP. N6-(1,2-Dicarboxyethyl)-AMP <=> Fumarate + AMP (R01083, EC 4.3.2.2). Catalysed by adenylosuccinate lyase: FJ695_24125.
3) AMP <=> ADP. ATP + AMP <=> 2 ADP (R00127, EC 2.7.4.3). Catalysed by adenylate kinase: FJ695_15130.
4) ADP <=> ATP. ATP + NDP <=> ADP + Nucleoside triphosphate (R00331, EC 2.7.4.6). Catalysed by nucleoside-diphosphate kinase: FJ695_20375.

Guanine ribonucleotide degradation, GMP => Urate (module M00959, complete in this genome):
1) GMP => Guanosine. GMP + H2O <=> Guanosine + Orthophosphate (R01227, EC 3.1.3.5). Catalysed by 5'/3'-nucleotidase: surE; 5'-nucleotidase / UDP-sugar diphosphatase: FJ695_24350.
2) Guanosine <=> Guanine. Guanosine + Orthophosphate <=> Guanine + alpha-D-Ribose 1-phosphate (R02147, EC 2.4.2.1). Catalysed by purine-nucleoside phosphorylase: FJ695_00725; purine-nucleoside/S-methyl-5'-thioadenosine phosphorylase / adenosine deaminase: pgeF.
3) Guanine => Xanthine. Guanine + H2O <=> Xanthine + Ammonia (R01676, EC 3.5.4.3). Catalysed by guanine deaminase: guaD (FJ695_09325), guaD (FJ695_19335).
4) Xanthine => Urate. Reaction R02103 (xdhA, xdhB), as in step 7 of module M00958.

Deoxyribonucleotide biosynthesis, ADP/GDP/CDP/UDP => dATP/dGTP/dCTP/dUTP (module M00053, partly present):
1) ADP => dADP. dADP + Thioredoxin disulfide + H2O <=> Thioredoxin + ADP (R02017, EC 1.17.4.1). Catalysed by ribonucleoside-diphosphate reductase alpha chain: FJ695_15765.
2) dADP <=> dATP. ATP + dADP <=> ADP + dATP (R01137, EC 2.7.4.6). Catalysed by nucleoside-diphosphate kinase: FJ695_20375.
3) New starting compound: GDP => dGDP. dGDP + Thioredoxin disulfide + H2O <=> GDP + Thioredoxin (R02019, EC 1.17.4.1). Catalysed by ribonucleoside-diphosphate reductase alpha chain: FJ695_15765.
4) dGDP <=> dGTP. ATP + dGDP <=> ADP + dGTP (R01857, EC 2.7.4.6). Catalysed by nucleoside-diphosphate kinase: FJ695_20375.
5) New starting compound: CDP => dCDP. dCDP + Thioredoxin disulfide + H2O <=> Thioredoxin + CDP (R02024, EC 1.17.4.1). Catalysed by ribonucleoside-diphosphate reductase alpha chain: FJ695_15765.
6) dCDP => dCTP. ATP + dCDP <=> ADP + dCTP (R02326, EC 2.7.4.6). Catalysed by nucleoside-diphosphate kinase: FJ695_20375.
7) New starting compound: UDP => dUDP. dUDP + Thioredoxin disulfide + H2O <=> Thioredoxin + UDP (R02018, EC 1.17.4.1). Catalysed by ribonucleoside-diphosphate reductase alpha chain: FJ695_15765.
8) dUDP => dUTP. ATP + dUDP <=> ADP + dUTP (R02331, EC 2.7.4.6). Catalysed by nucleoside-diphosphate kinase: FJ695_20375.

Further reactions:
  5-Hydroxyisourate => 5-Hydroxy-2-oxo-4-ureido-2,5-dihydro-1H-imidazole-5-carboxylate. 5-Hydroxyisourate + H2O <=> 5-Hydroxy-2-oxo-4-ureido-2,5-dihydro-1H-imidazole-5-carboxylate (R06601, EC 3.5.2.17). Catalysed by 5-hydroxyisourate hydrolase: uraH (FJ695_09295), uraH (FJ695_18235).
  (S)-Allantoin <=> Allantoate. (S)-Allantoin + H2O <=> Allantoate (R02425, EC 3.5.2.5). Catalysed by allantoinase: puuE (FJ695_25410).
  D-Ribose 5-phosphate => 5-Phospho-alpha-D-ribose 1-diphosphate. ATP + D-Ribose 5-phosphate <=> AMP + 5-Phospho-alpha-D-ribose 1-diphosphate (R01049, EC 2.7.6.1). Catalysed by ribose-phosphate pyrophosphokinase: FJ695_11640.
  1-(5'-Phosphoribosyl)-5-amino-4-imidazolecarboxamide <=> 5-Amino-4-imidazolecarboxyamide. 1-(5'-Phosphoribosyl)-5-amino-4-imidazolecarboxamide + Diphosphate <=> 5-Amino-4-imidazolecarboxyamide + 5-Phospho-alpha-D-ribose 1-diphosphate (R04378, EC 2.4.2.7). Catalysed by adenine phosphoribosyltransferase: FJ695_11500.
  AMP => Adenine. AMP + H2O <=> Adenine + D-Ribose 5-phosphate (R00182, EC 3.2.2.4). Catalysed by AMP nucleosidase: FJ695_26285.
  Adenine => Hypoxanthine. Adenine + H2O <=> Hypoxanthine + Ammonia (R01244, EC 3.5.4.2). Catalysed by adenine deaminase: ade (FJ695_13180).
  Hypoxanthine => IMP. IMP + Diphosphate <=> Hypoxanthine + 5-Phospho-alpha-D-ribose 1-diphosphate (R01132, EC 2.4.2.8). Catalysed by hypoxanthine phosphoribosyltransferase: hpt (FJ695_05150).
  Adenine <=> Deoxyadenosine. Deoxyadenosine + Orthophosphate <=> Adenine + 2-Deoxy-D-ribose 1-phosphate (R02557, EC 2.4.2.1). Catalysed by purine-nucleoside phosphorylase: FJ695_00725.
  dAMP <=> dADP. ATP + dAMP <=> ADP + dADP (R01547, EC 2.7.4.3). Catalysed by adenylate kinase: FJ695_15130.
  dAMP <=> Deoxyadenosine. dAMP + H2O <=> Deoxyadenosine + Orthophosphate (R02088, EC 3.1.3.5, 3.1.3.89). Catalysed by 5'/3'-nucleotidase: surE; 5'-nucleotidase: FJ695_25930; 5'-nucleotidase / UDP-sugar diphosphatase: FJ695_24350.
  Deoxyadenosine => Deoxyinosine. Deoxyadenosine + H2O <=> Deoxyinosine + Ammonia (R02556, EC 3.5.4.4). Catalysed by adenosine deaminase: FJ695_00705.
  Deoxyinosine <=> Hypoxanthine. Deoxyinosine + Orthophosphate <=> Hypoxanthine + 2-Deoxy-D-ribose 1-phosphate (R02748, EC 2.4.2.1). Catalysed by purine-nucleoside phosphorylase: FJ695_00725.
  AMP <=> Adenine. AMP + Diphosphate <=> Adenine + 5-Phospho-alpha-D-ribose 1-diphosphate (R00190, EC 2.4.2.7). Catalysed by adenine phosphoribosyltransferase: FJ695_11500.
  Adenosine <=> Adenine. Adenosine + Orthophosphate <=> Adenine + alpha-D-Ribose 1-phosphate (R01561, EC 2.4.2.1). Catalysed by purine-nucleoside phosphorylase: FJ695_00725; purine-nucleoside/S-methyl-5'-thioadenosine phosphorylase / adenosine deaminase: pgeF.
  Xanthine => Xanthosine 5'-phosphate. Xanthosine 5'-phosphate + Diphosphate <=> Xanthine + 5-Phospho-alpha-D-ribose 1-diphosphate (R02142, EC 2.4.2.22, 2.4.2.8). Catalysed by hypoxanthine phosphoribosyltransferase: hpt; xanthine phosphoribosyltransferase: FJ695_14685.
  Xanthosine 5'-phosphate => Xanthosine. Xanthosine 5'-phosphate + H2O <=> Xanthosine + Orthophosphate (R02719, EC 3.1.3.5). Catalysed by 5'/3'-nucleotidase: surE; 5'-nucleotidase / UDP-sugar diphosphatase: FJ695_24350.
  Xanthosine <=> Xanthine. Xanthosine + Orthophosphate <=> Xanthine + alpha-D-Ribose 1-phosphate (R02297, EC 2.4.2.1). Catalysed by purine-nucleoside phosphorylase: FJ695_00725.
  Allantoate => (S)-Ureidoglycine. Allantoate + H2O <=> (S)-Ureidoglycine + Ammonia + CO2 (R02423, EC 3.5.3.9). Catalysed by allantoate deiminase: FJ695_25120.
  (S)-Ureidoglycine => (S)-Ureidoglycolate. (S)-Ureidoglycine + H2O <=> (S)-Ureidoglycolate + Ammonia (R05554, EC 3.5.3.26). Catalysed by (S)-ureidoglycine aminohydrolase: FJ695_25430.
  (S)-Ureidoglycolate <=> Urea + Glyoxylate. (S)-Ureidoglycolate <=> Glyoxylate + Urea (R00776, EC 4.3.2.3). Catalysed by ureidoglycolate lyase: FJ695_25415.
  Urea => HCO3- + Ammonia. Urea + 2 H2O <=> HCO3- + 2 Ammonia (R13420, EC 3.5.1.5). Catalysed by urease subunit alpha: ureC (FJ695_04970); urease subunit beta: FJ695_04985; urease subunit gamma: FJ695_04990.
  ATP => AMP. ATP + H2O <=> AMP + Diphosphate (R00087, EC 3.6.1.9). Catalysed by nucleoside triphosphate diphosphatase: mazG (FJ695_18860).
  ATP => 3',5'-Cyclic AMP. ATP <=> 3',5'-Cyclic AMP + Diphosphate (R00089, EC 4.6.1.1). Catalysed by adenylate cyclase: FJ695_20955, FJ695_22210, FJ695_26990, FJ695_27400, FJ695_03755, FJ695_06890, FJ695_07745, FJ695_08365, FJ695_12165, FJ695_14090, FJ695_15515, FJ695_17115, FJ695_22360, FJ695_23030, FJ695_23925, FJ695_15490, FJ695_13225.
  3',5'-Cyclic AMP => AMP. 3',5'-Cyclic AMP + H2O <=> AMP (R00191, EC 3.1.4.53). Catalysed by 3',5'-cyclic-AMP phosphodiesterase: FJ695_10955, FJ695_15315, FJ695_17370.
  Guanine => GMP. GMP + Diphosphate <=> Guanine + 5-Phospho-alpha-D-ribose 1-diphosphate (R01229, EC 2.4.2.22, 2.4.2.8). Catalysed by hypoxanthine phosphoribosyltransferase: hpt; xanthine phosphoribosyltransferase: FJ695_14685.
  dGTP => dGMP. dGTP + H2O <=> dGMP + Diphosphate (R01855, EC 3.6.1.-). Catalysed by XTP/dITP diphosphohydrolase: rdgB (FJ695_03845).
  dGMP <=> Deoxyguanosine. dGMP + H2O <=> Deoxyguanosine + Orthophosphate (R01968, EC 3.1.3.5, 3.1.3.89). Catalysed by 5'/3'-nucleotidase: surE; 5'-nucleotidase: FJ695_25930; 5'-nucleotidase / UDP-sugar diphosphatase: FJ695_24350.
  dGMP <=> dGDP. ATP + dGMP <=> ADP + dGDP (R02090, EC 2.7.4.8). Catalysed by guanylate kinase: FJ695_20455.
  N6-Succino-2-amino-2'-deoxyadenylate => dZMP. N6-Succino-2-amino-2'-deoxyadenylate <=> dZMP + Fumarate (R12851, EC 4.3.2.2). Catalysed by adenylosuccinate lyase: FJ695_24125.
  dZMP => dZDP. dZMP + ATP <=> dZDP + ADP (R12852, EC 2.7.4.8). Catalysed by guanylate kinase: FJ695_20455.
  dZDP => dZTP. dZDP + ATP <=> dZTP + ADP (R12853, EC 2.7.4.6). Catalysed by nucleoside-diphosphate kinase: FJ695_20375.
  Deoxyguanosine <=> Guanine. Deoxyguanosine + Orthophosphate <=> Guanine + 2-Deoxy-D-ribose 1-phosphate (R01969, EC 2.4.2.1). Catalysed by purine-nucleoside phosphorylase: FJ695_00725.
  dGTP => Deoxyguanosine. dGTP + H2O <=> Deoxyguanosine + Triphosphate (R01856, EC 3.1.5.1). Catalysed by dGTPase: FJ695_17730.
  GTP => GMP. GTP + H2O <=> GMP + Diphosphate (R00426, EC 3.6.1.9). Catalysed by nucleoside triphosphate diphosphatase: mazG.
  GTP => Guanosine 3'-diphosphate 5'-triphosphate. ATP + GTP <=> AMP + Guanosine 3'-diphosphate 5'-triphosphate (R00429, EC 2.7.6.5). Catalysed by GTP diphosphokinase / guanosine-3',5'-bis(diphosphate) 3'-diphosphatase: FJ695_21460.
  Guanosine 3'-diphosphate 5'-triphosphate <=> Guanosine 3',5'-bis(diphosphate). Guanosine 3'-diphosphate 5'-triphosphate + H2O <=> Guanosine 3',5'-bis(diphosphate) + Orthophosphate (R03409, EC 3.6.1.11, 3.6.1.40). Catalysed by exopolyphosphatase / guanosine-5'-triphosphate,3'-diphosphate pyrophosphatase: FJ695_20300, FJ695_18440.
  Guanosine 3',5'-bis(diphosphate) <=> GDP. Guanosine 3',5'-bis(diphosphate) + H2O <=> GDP + Diphosphate (R00336, EC 3.1.7.2). Catalysed by GTP diphosphokinase / guanosine-3',5'-bis(diphosphate) 3'-diphosphatase: FJ695_21460.
  GTP => 3',5'-Cyclic GMP. GTP <=> 3',5'-Cyclic GMP + Diphosphate (R00434, EC 4.6.1.1). Catalysed by adenylate cyclase: FJ695_20955, FJ695_22210, FJ695_26990, FJ695_27400, FJ695_03755, FJ695_06890, FJ695_07745, FJ695_08365, FJ695_12165, FJ695_14090, FJ695_15515, FJ695_17115, FJ695_22360, FJ695_23030, FJ695_23925, FJ695_15490, FJ695_13225.
  IDP <=> ITP. ATP + IDP <=> ADP + ITP (R00722, EC 2.7.4.6). Catalysed by nucleoside-diphosphate kinase: FJ695_20375.
  ITP => IMP. ITP + H2O <=> IMP + Diphosphate (R00720, EC 3.6.1.66). Catalysed by XTP/dITP diphosphohydrolase: rdgB; nucleoside triphosphate diphosphatase: mazG.
  ADP-ribose => D-Ribose 5-phosphate. ADP-ribose + H2O <=> AMP + D-Ribose 5-phosphate (R01054, EC 3.6.1.13, 3.6.1.-). Catalysed by ADP-ribose diphosphatase: FJ695_16670, FJ695_03080.
  alpha-D-Ribose 1-phosphate <=> D-Ribose 5-phosphate (R01057, EC 5.4.2.2, 5.4.2.7). Catalysed by phosphopentomutase: FJ695_00710; phosphomannomutase / phosphoglucomutase: FJ695_00685.
  XTP => Xanthosine 5'-phosphate. XTP + H2O <=> Xanthosine 5'-phosphate + Diphosphate (R02720, EC 3.6.1.66). Catalysed by XTP/dITP diphosphohydrolase: rdgB.
  dIDP <=> dITP. ATP + dIDP <=> ADP + dITP (R03530, EC 2.7.4.6). Catalysed by nucleoside-diphosphate kinase: FJ695_20375.
  dITP => 2'-Deoxyinosine 5'-phosphate. dITP + H2O <=> 2'-Deoxyinosine 5'-phosphate + Diphosphate (R03531, EC 3.6.1.66). Catalysed by XTP/dITP diphosphohydrolase: rdgB.
  2',3'-Cyclic AMP => 3'-AMP. 2',3'-Cyclic AMP + H2O <=> 3'-AMP (R03537, EC 3.1.4.16). Catalysed by 2',3'-cyclic-nucleotide 2'-phosphodiesterase / 3'-nucleotidase: FJ695_12670; 2',3'-cyclic-nucleotide 2'-phosphodiesterase: FJ695_07595.
  3'-AMP => Adenosine. 3'-AMP + H2O <=> Adenosine + Orthophosphate (R01562, EC 3.1.3.6). Catalysed by 2',3'-cyclic-nucleotide 2'-phosphodiesterase / 3'-nucleotidase: FJ695_12670; 5'/3'-nucleotidase: surE.
  2',3'-Cyclic GMP => Guanosine 3'-phosphate. 2',3'-Cyclic GMP + H2O <=> Guanosine 3'-phosphate (R05135, EC 3.1.4.16). Catalysed by 2',3'-cyclic-nucleotide 2'-phosphodiesterase / 3'-nucleotidase: FJ695_12670; 2',3'-cyclic-nucleotide 2'-phosphodiesterase: FJ695_07595.
  Guanosine 3'-phosphate => Guanosine. Guanosine 3'-phosphate + H2O <=> Guanosine + Orthophosphate (R02148, EC 3.1.3.6). Catalysed by 2',3'-cyclic-nucleotide 2'-phosphodiesterase / 3'-nucleotidase: FJ695_12670; 5'/3'-nucleotidase: surE.
  Sulfate => Adenylyl sulfate. ATP + Sulfate <=> Diphosphate + Adenylyl sulfate (R00529, EC 2.7.7.4). Catalysed by bifunctional enzyme CysN/CysC: cysN (FJ695_22855); sulfate adenylyltransferase subunit 2: cysD (FJ695_22860).
  Adenylyl sulfate => 3'-Phosphoadenylyl sulfate. ATP + Adenylyl sulfate <=> ADP + 3'-Phosphoadenylyl sulfate (R00509, EC 2.7.1.25). Catalysed by bifunctional enzyme CysN/CysC: cysN.

Modules complete in this genome:
  De novo purine biosynthesis, PRPP + glutamine => IMP (M00048)
  Adenine ribonucleotide biosynthesis, IMP => ADP,ATP (M00049)
  Guanine ribonucleotide biosynthesis, IMP => GDP,GTP (M00050)
  PRPP biosynthesis, ribose-5P => PRPP (M00005)
  Guanine ribonucleotide degradation, GMP => Urate (M00959)
  Adenine ribonucleotide degradation, AMP => Urate (M00958)
